Reactions with no subsystem in Lactiplantibacillus plantarum (part 2 of 2)
Subsystem of Lactobacillus plantarum strain LY-78 (Tjmoutinho/Lactobacillus), a genome-scale metabolic model of Lactiplantibacillus plantarum. It holds 289 reactions and 246 genes.

reaction | equation | compartment | EC | gene rule | PMID
12-methyl-trans-tetra-dec-2-enoyl-ACP:NAD+ oxidoreductase (A-specific) | NADH + H+ + 12-methyl-trans-tetra-dec-2-enoyl-ACP → NAD + 12-methyl-tetra-decanoyl-ACP | cytosol | 1.3.1.0 | 1590_._293_._peg_._565 | -
12-methyl-tetra-decanoyl-ACP:malonyl-[acyl-carrier-protein] C-acyltransferase (decarboxylating) | Malonyl-acyl-carrierprotein- + 12-methyl-tetra-decanoyl-ACP → CO2 + ACP + 14-methyl-3-oxo-hexa-decanoyl-ACP | cytosol | 2.3.1.0 | (1590_._293_._peg_._1390 or 1590_._293_._peg_._575) and 1590_._293_._peg_._571 | -
14-methyl-3-oxo-hexa-decanoyl-ACP:NADP+ oxidoreductase | NADPH + H+ + 14-methyl-3-oxo-hexa-decanoyl-ACP → NADP + 14-methyl-3-hydroxy-hexa-decanoyl-ACP | cytosol | 1.1.1.0 | - | -
14-methyl-3-hydroxy-hexa-decanoyl-ACP hydro-lyase | 14-methyl-3-hydroxy-hexa-decanoyl-ACP → H2O + 14-methyl-trans-hexa-dec-2-enoyl-ACP | cytosol | 4.2.1.0 | - | -
14-methyl-trans-hexa-dec-2-enoyl-ACP:NAD+ oxidoreductase (A-specific) | NADH + H+ + 14-methyl-trans-hexa-dec-2-enoyl-ACP → NAD + 14-methyl-hexa-decanoyl-ACP | cytosol | 1.3.1.0 | 1590_._293_._peg_._565 | -
DNA replication | → DNA replication | cytosol | - | 1590_._293_._peg_._110 and 1590_._293_._peg_._1344 and 1590_._293_._peg_._1350 and 1590_._293_._peg_._1872 and 1590_._293_._peg_._1874 and 1590_._293_._peg_._1875 and 1590_._293_._peg_._1878 and 1590_._293_._peg_._1879 and 1590_._293_._peg_._372 and 1590_._293_._peg_._379 and 1590_._293_._peg_._380 and 1590_._293_._peg_._389 and 1590_._293_._peg_._414 and 1590_._293_._peg_._421 and 1590_._293_._peg_._422 and 1590_._293_._peg_._608 and 1590_._293_._peg_._624 and 1590_._293_._peg_._717 and 1590_._293_._peg_._963 | -
ATP:guanidinoethyyl-methyl-phosphate phosphotransferase | ATP + Guanidinoethyl methyl phosphate ⇌ ADP + H+ + N'-Phosphoguanidinoethyl methyl phosphate | cytosol | 2.7.3.7 | 1590_._293_._peg_._1218 | -
ATP:D-ribose-5-phosphate 1-phosphotransferase | ATP + H+ + ribose-5-phosphate ⇌ ADP + Ribose 1,5-bisphosphate | cytosol | 2.7.1.18 | 1590_._293_._peg_._2897 | -
isohexadecanoyl-phosphatidate cytidylyltransferase | CTP + 1,2-diisohexadecanoyl-sn-glycerol 3-phosphate ⇌ PPi + H+ + CDP-1,2-diisohexadecanoylglycerol | cytosol | 2.7.7.41 | 1590_._293_._peg_._239 | -
rxn03463 | CMP-N-acetylneuraminate + GT1a ⇌ CMP + H+ + GQ1 | cytosol | 2.4.99.8 | 1590_._293_._peg_._636 | -
Lactose galactohydrolase | H2O + LACT ⇌ D-Glucose + Galactose | cytosol | 3.2.1.108, 3.2.1.23 | 1590_._293_._peg_._1990 or 1590_._293_._peg_._2004 or 1590_._293_._peg_._1989 or 1590_._293_._peg_._2004 | -
Maltodextrin glucosidase (maltopentaose) | H2O + Maltopentaose ⇌ D-Glucose + Maltotetraose | cytosol | - | 1590_._293_._peg_._1706 or 1590_._293_._peg_._1709 or 1590_._293_._peg_._1724 | -
Maltodextrin glucosidase (maltohexaose) | H2O + Maltohexaose ⇌ D-Glucose + Maltopentaose | cytosol | - | 1590_._293_._peg_._1706 or 1590_._293_._peg_._1709 or 1590_._293_._peg_._1724 | -
Maltodextrin glucosidase (maltotetraose) | H2O + Maltotetraose ⇌ D-Glucose + Amylotriose | cytosol | - | 1590_._293_._peg_._1706 or 1590_._293_._peg_._1709 or 1590_._293_._peg_._1724 | -
D-glucose aldose-ketose-isomerase | D-Glucose ⇌ D-Fructose | cytosol | 5.3.1.5 | 1590_._293_._peg_._2841 | -
ATP:D-fructose 6-phosphotransferase | ATP + D-Fructose ⇌ ADP + H+ + D-fructose-6-phosphate | cytosol | 2.7.1.1, 2.7.1.4 | 1590_._293_._peg_._1714 or 1590_._293_._peg_._2206 | -
ITP:D-fructose-6-phosphate 1-phosphotransferase | ITP + D-fructose-6-phosphate ⇌ H+ + IDP + D-fructose-1,6-bisphosphate | cytosol | 2.7.1.11 | 1590_._293_._peg_._1072 or 1590_._293_._peg_._844 | -
UTP:D-fructose-6-phosphate 1-phosphotransferase | UTP + D-fructose-6-phosphate ⇌ UDP + H+ + D-fructose-1,6-bisphosphate | cytosol | 2.7.1.11 | 1590_._293_._peg_._1072 or 1590_._293_._peg_._844 | -
ADP:D-fructose-6-phosphate 1-phosphotransferase | ADP + D-fructose-6-phosphate ⇌ AMP + 2 H+ + D-fructose-1,6-bisphosphate | cytosol | 2.7.1.146 | 1590_._293_._peg_._1902 or 1590_._293_._peg_._3016 | -
CTP:D-fructose-6-phosphate 1-phosphotransferase | CTP + D-fructose-6-phosphate ⇌ H+ + CDP + D-fructose-1,6-bisphosphate | cytosol | 2.7.1.11 | 1590_._293_._peg_._1072 or 1590_._293_._peg_._844 | -
D-Mannitol-1-phosphate:NAD+ 5-oxidoreductase | NAD + D-mannitol-1-phosphate ⇌ NADH + H+ + D-fructose-6-phosphate | cytosol | 1.1.1.17 | 1590_._293_._peg_._1672 or 1590_._293_._peg_._1672 | -
D-mannose-6-phosphate aldose-ketose-isomerase | D-mannose-6-phosphate ⇌ D-fructose-6-phosphate | cytosol | 5.3.1.8 | 1590_._293_._peg_._2894 | -
D-glucose-6-phosphate aldose-ketose-isomerase | D-glucose-6-phosphate ⇌ D-fructose-6-phosphate | cytosol | 5.3.1.9 | 1590_._293_._peg_._2841 | -
Maltodextrin glucosidase (maltoheptaose) | H2O + Maltoheptaose ⇌ D-Glucose + Maltohexaose | cytosol | - | 1590_._293_._peg_._1706 or 1590_._293_._peg_._1709 or 1590_._293_._peg_._1724 | -
Gal-beta1->3GalNAc-beta1->4Gal-beta1->4Glc-beta1->1'Cer galactohydrolase | H2O + GA1 ⇌ Galactose + GA2 | cytosol | 3.2.1.23 | 1590_._293_._peg_._2004 | -
ATP:nucleoside-phosphate phosphotransferase | ATP + Nucleoside phosphate ⇌ ADP + NDP | cytosol | 2.7.4.4 | 1590_._293_._peg_._627 | -
L-Serine hydro-lyase (adding homocysteine) | L-Serine + Homocysteine ⇌ H2O + Cystathionine | cytosol | 4.2.1.22 | 1590_._293_._peg_._1661 or 1590_._293_._peg_._1661 | -
CDP-diacylglycerol synthetase (n-C14:1) | CTP + 1,2-ditetradec-7-enoyl-sn-glycerol 3-phosphate ⇌ PPi + H+ + CDP-1,2-ditetradec-7-enoylglycerol | cytosol | 2.7.7.41 | 1590_._293_._peg_._239 | -
NADH dehydrogenase (menaquinone-8 & 0 protons) | NADH + H+ + Menaquinone 8 → NAD + Menaquinol 8 | cytosol | 1.6.5.3 | 1590_._293_._peg_._1610 | -
quinone reductase | NADH + H+ + 2-Demethylmenaquinone 8 ⇌ NAD + 2-Demethylmenaquinol 8 | cytosol | 1.6.5.2, 1.6.5.3 | 1590_._293_._peg_._1610 | -
rxn03185 | CMP-N-acetylneuraminate + GD1a ⇌ CMP + H+ + GT1b | cytosol | 2.4.99.8 | 1590_._293_._peg_._636 | -
rxn02687 | NAD + (R)-Mandelate ⇌ NADH + H+ + Benzoylformate | cytosol | 1.1.1.379, 1.2.1.- | 1590_._293_._peg_._2786 | -
ATP:sedoheptulose 1-phosphotransferase | ATP + Volemulose ⇌ ADP + Sedoheptulose 1-phosphate | cytosol | 2.7.1.3 | 1590_._293_._peg_._1158 | -
reduced-riboflavin:NAD+ oxidoreductase | NADH + 2 H+ + Riboflavin ⇌ NAD + Reduced riboflavin | cytosol | 1.5.1.30, 1.5.1.41 | 1590_._293_._peg_._639 | -
2-Acetolactate carboxy-lyase | H+ + ALCTT → CO2 + ACTN | cytosol | 4.1.1.5 | 1590_._293_._peg_._259 | -
NAD kinase (dTTP) | NAD + TTP ⇌ NADP + H+ + dTDP | cytosol | 2.7.1.23 | 1590_._293_._peg_._30 | -
methionyl aminopeptidase | H2O + gly-pro-L → Glycine + L-Proline | cytosol | - | 1590_._293_._peg_._1660 or 1590_._293_._peg_._643 | -
isotetradecanoyl-phosphatidate cytidylyltransferase | CTP + 1,2-diisotetradecanoyl-sn-glycerol 3-phosphate ⇌ PPi + H+ + CDP-1,2-diisotetradecanoylglycerol | cytosol | 2.7.7.41 | 1590_._293_._peg_._239 | -
lactate oxidation | L-Lactate + Ubiquinone-8 → Pyruvate + Ubiquinol-8 | cytosol | 1.1.2.3 | 1590_._293_._peg_._1002 or 1590_._293_._peg_._1435 or 1590_._293_._peg_._1570 or 1590_._293_._peg_._2923 or 1590_._293_._peg_._911 | -
2-Acetolactate pyruvate-lyase (carboxylating) | TPP + ALCTT ⇌ Pyruvate + 2-Hydroxyethyl-ThPP | cytosol | 2.2.1.6 | 1590_._293_._peg_._1077 | -
Biuret amidohydrolase | H2O + H+ + Biuret ⇌ CO2 + NH3 + Urea | cytosol | 3.5.1.84 | 1590_._293_._peg_._2468 or 1590_._293_._peg_._89 | -
D-ribose aldose-ketose-isomerase | D-Ribose ⇌ D-Ribulose | cytosol | 5.3.1.20 | 1590_._293_._peg_._589 | -
14-methyl-trans-pentadec-2-enoyl-ACP:NAD+ oxidoreductase (A-specific) | NADH + H+ + 14-methyl-trans-pentadec-2-enoyl-ACP → NAD + 14-methyl-pentadecanoyl-ACP | cytosol | 1.3.1.0 | 1590_._293_._peg_._565 | -
Undecaprenyl-diphospho-N-acetylmuramoyl-(N-acetylglucosamine)- | ATP + NH3 + Undecaprenyl-diphospho-N-acetylmuramoyl-(N-acetylglucosamine)-L-alanyl-D-glutamyl-L-lysyl-D-alanyl-D-alanine → ADP + Phosphate + H+ + Undecaprenyl-diphospho-N-acetylmuramoyl-(N-acetylglucosamine)-L-alanyl-D-glutaminyl-L-lysyl-D-alanyl-D-alanine | cytosol | 6.3.1.2 | 1590_._293_._peg_._656 | -
10-methyl-trans-undec-2-enoyl-ACP:NAD+ oxidoreductase (A-specific) | NADH + H+ + 10-methyl-trans-undec-2-enoyl-ACP → NAD + 10-methyl-undecanoyl-ACP | cytosol | 1.3.1.0 | 1590_._293_._peg_._565 | -
10-methyl-undecanoyl-ACP:malonyl-[acyl-carrier-protein] C-acyltransferase (decarboxylating) | Malonyl-acyl-carrierprotein- + 10-methyl-undecanoyl-ACP → CO2 + ACP + 12-methyl-3-oxo-tridecanoyl-ACP | cytosol | 2.3.1.0 | (1590_._293_._peg_._1390 or 1590_._293_._peg_._575) and 1590_._293_._peg_._571 | -
6-methyl-trans-hept-2-enoyl-ACP:NAD+ oxidoreductase (A-specific) | NADH + H+ + 6-methyl-trans-hept-2-enoyl-ACP → NAD + 6-methyl-heptanoyl-ACP | cytosol | 1.3.1.0 | 1590_._293_._peg_._565 | -
6-methyl-heptanoyl-ACP:malonyl-[acyl-carrier-protein] C-acyltransferase (decarboxylating) | Malonyl-acyl-carrierprotein- + 6-methyl-heptanoyl-ACP → CO2 + ACP + 8-methyl-3-oxo-nonanoyl-ACP | cytosol | 2.3.1.0 | (1590_._293_._peg_._1390 or 1590_._293_._peg_._575) and 1590_._293_._peg_._571 | -
guanylate kinase (GMP:dATP) | H+ + dATP + GMP ⇌ GDP + dADP | cytosol | - | 1590_._293_._peg_._627 | -
rxn03282 | NAD + 5beta-Cholestane-3alpha,7alpha,26-triol ⇌ NADH + H+ + 3alpha,7alpha-Dihydroxy-5beta-cholestan-26-al | cytosol | 1.1.1.1 | 1590_._293_._peg_._1593 or 1590_._293_._peg_._1900 or 1590_._293_._peg_._2365 or 1590_._293_._peg_._2536 or 1590_._293_._peg_._581 | -
Isomaltose 6-alpha-D-glucanohydrolase | H2O + Brachiose → 2 D-Glucose | cytosol | 3.2.1.10 | 1590_._293_._peg_._1706 or 1590_._293_._peg_._1709 or 1590_._293_._peg_._1724 | -
RNA transcription | → RNA transcription | cytosol | - | 1590_._293_._peg_._1034 and 1590_._293_._peg_._1065 and 1590_._293_._peg_._1066 and 1590_._293_._peg_._1846 and 1590_._293_._peg_._1847 and 1590_._293_._peg_._1881 and 1590_._293_._peg_._246 and 1590_._293_._peg_._300 and 1590_._293_._peg_._609 | -
farnesyl-diphosphate:farnesyl-diphosphate farnesyltransferase (4,4'-diapophytoene forming) | 2 PPi + 2 H+ + Dehydrosqualene → 2 Farnesyldiphosphate | cytosol | 2.5.1.96 | 1590_._293_._peg_._2178 | -
N-Methylhexanamide amidohydrolase | H2O + N-Methylhexanamide ⇌ Methanamine + Hexanoate | cytosol | 3.5.1.39 | 1590_._293_._peg_._2974 | -
CDP-diacylglycerol synthetase (n-C12:0) | CTP + 1,2-didodecanoyl-sn-glycerol 3-phosphate ⇌ PPi + H+ + CDP-1,2-didodecanoylglycerol | cytosol | 2.7.7.41 | 1590_._293_._peg_._239 | -
alpha-D-Hexose 1-phosphate 1,6-phosphomutase | alpha-D-Hexose 1-phosphate ⇌ alpha-D-Hexose 6-phosphate | cytosol | 5.4.2.2 | 1590_._293_._peg_._1825 or 1590_._293_._peg_._1852 | -
aldehyde dehydrogenase (aminoacetaldehyde, NAD) | H2O + NAD + Aminoacetaldehyde → NADH + Glycine + 2 H+ | cytosol | - | 1590_._293_._peg_._1839 | -
Acetyl-CoA:maltose O-acetyltransferase | Acetyl-CoA + Maltose → CoA + Acetyl-maltose | cytosol | 2.3.1.79 | 1590_._293_._peg_._1934 | -
aminopeptidase | H2O + Ala-Leu → L-Alanine + L-Leucine | cytosol | 3.4.13.18 | 1590_._293_._peg_._1660 or 1590_._293_._peg_._643 | -
isotetradecanoyl-lipoteichoic acid synthesis (n=24), linked, unsubstituted | 24 CDPglycerol + Diglucosyl-1,2 diisotetradecanoylglycerol ⇌ 24 CMP + 24 H+ + Isotetradecanoyllipoteichoic acid (n=24), linked, unsubstituted | cytosol | 2.7.8.12 | 1590_._293_._peg_._1649 | -
isotetradecanoyl-lipoteichoic acid synthesis (n=24), unlinked, D-alanine substituted | 24 ATP + 24 D-Alanine + Isotetradecanoyllipoteichoic acid (n=24), linked, unsubstituted → 24 PPi + 24 AMP + 48 H+ + Isotetradecanoyllipoteichoic acid (n=24), linked, D-alanine substituted | cytosol | - | 1590_._293_._peg_._269 | -
isotetradecanoyl-lipoteichoic acid synthesis (n=24), linked, glucose substituted | 24 UDP-glucose + Isotetradecanoyllipoteichoic acid (n=24), linked, unsubstituted ⇌ 24 UDP + Isotetradecanoyllipoteichoic acid (n=24), linked, glucose substituted | cytosol | 2.4.1.52 | 1590_._293_._peg_._859 or 1590_._293_._peg_._860 or 1590_._293_._peg_._861 or 1590_._293_._peg_._866 | -
Secondary_alcohol:NAD+ oxidoreductase | NAD + Secondary alcohol ⇌ NADH + H+ + Ketone | cytosol | 1.1.1.1 | 1590_._293_._peg_._1593 or 1590_._293_._peg_._1900 or 1590_._293_._peg_._2365 or 1590_._293_._peg_._2536 or 1590_._293_._peg_._581 | -
Protein biosynthesis | → Protein biosynthesis | cytosol | - | (1590_._293_._peg_._1071 or 1590_._293_._peg_._1475) and (1590_._293_._peg_._1118 or 1590_._293_._peg_._513) and (1590_._293_._peg_._1367 or 1590_._293_._peg_._667) and 1590_._293_._peg_._1020 and 1590_._293_._peg_._1021 and 1590_._293_._peg_._1033 and 1590_._293_._peg_._1035 and 1590_._293_._peg_._1036 and 1590_._293_._peg_._1040 and 1590_._293_._peg_._1041 and 1590_._293_._peg_._1042 and 1590_._293_._peg_._1043 and 1590_._293_._peg_._1044 and 1590_._293_._peg_._1045 and 1590_._293_._peg_._1046 and 1590_._293_._peg_._1047 and 1590_._293_._peg_._1048 and 1590_._293_._peg_._1049 and 1590_._293_._peg_._1050 and 1590_._293_._peg_._1051 and 1590_._293_._peg_._1052 and 1590_._293_._peg_._1053 and 1590_._293_._peg_._1054 and 1590_._293_._peg_._1055 and 1590_._293_._peg_._1056 and 1590_._293_._peg_._1057 and 1590_._293_._peg_._1058 and 1590_._293_._peg_._1059 and 1590_._293_._peg_._1062 and 1590_._293_._peg_._1063 and 1590_._293_._peg_._111 and 1590_._293_._peg_._112 and 1590_._293_._peg_._1361 and 1590_._293_._peg_._1362 and 1590_._293_._peg_._1372 and 1590_._293_._peg_._1373 and 1590_._293_._peg_._1423 and 1590_._293_._peg_._1428 and 1590_._293_._peg_._1467 and 1590_._293_._peg_._1497 and 1590_._293_._peg_._1520 and 1590_._293_._peg_._1869 and 1590_._293_._peg_._1871 and 1590_._293_._peg_._1873 and 1590_._293_._peg_._1880 and 1590_._293_._peg_._234 and 1590_._293_._peg_._2593 and 1590_._293_._peg_._282 and 1590_._293_._peg_._283 and 1590_._293_._peg_._290 and 1590_._293_._peg_._2944 and 1590_._293_._peg_._2952 and 1590_._293_._peg_._297 and 1590_._293_._peg_._298 and 1590_._293_._peg_._2992 and 1590_._293_._peg_._36 and 1590_._293_._peg_._60 and 1590_._293_._peg_._600 and 1590_._293_._peg_._604 and 1590_._293_._peg_._615 and 1590_._293_._peg_._623 and 1590_._293_._peg_._644 and 1590_._293_._peg_._646 and 1590_._293_._peg_._677 and 1590_._293_._peg_._678 and 1590_._293_._peg_._713 and 1590_._293_._peg_._714 and 1590_._293_._peg_._716 and 1590_._293_._peg_._802 and 1590_._293_._peg_._855 and 1590_._293_._peg_._958 and 1590_._293_._peg_._959 and 1590_._293_._peg_._960 | -
CDP-diacylglycerol synthetase (n-C16:1) | CTP + 1,2-dihexadec-9-enoyl-sn-glycerol 3-phosphate ⇌ PPi + H+ + CDP-1,2-dihexadec-9-enoylglycerol | cytosol | 2.7.7.41 | 1590_._293_._peg_._239 | -
anteisopentadecanoyl-phosphatidate cytidylyltransferase | CTP + 1,2-dianteisopentadecanoyl-sn-glycerol 3-phosphate ⇌ PPi + H+ + CDP-1,2-dianteisopentadecanoylglycerol | cytosol | 2.7.7.41 | 1590_._293_._peg_._239 | -
Maltodextrin glucosidase (dextrin) | 5 H2O + Dextrin → 6 D-Glucose | cytosol | - | 1590_._293_._peg_._1706 or 1590_._293_._peg_._1709 or 1590_._293_._peg_._1724 | -
UDPglucosamine 4-epimerase | UDP-glucosamine ⇌ UDP-galactosamine | cytosol | 5.1.3.16 | 1590_._293_._peg_._130 or 1590_._293_._peg_._1340 or 1590_._293_._peg_._1992 | -
Arbutin 6-phosphate glucohydrolase | H2O + Arbutin-6P ⇌ D-glucose-6-phosphate + Quinol | cytosol | 3.2.1.86 | 1590_._293_._peg_._1508 or 1590_._293_._peg_._1958 or 1590_._293_._peg_._1959 or 1590_._293_._peg_._1962 or 1590_._293_._peg_._2290 or 1590_._293_._peg_._2402 or 1590_._293_._peg_._2617 or 1590_._293_._peg_._2618 or 1590_._293_._peg_._791 | -
trehalose 6-phosphate:phosphate b-D-glucosyltransferase | Phosphate + Trehalose 6-phosphate ⇌ D-glucose-6-phosphate + beta-D-Glucose 1-phosphate | cytosol | 2.4.1.216 | 1590_._293_._peg_._1851 | -
6-phospho-beta-glucosidase | H2O + Salicin-6P → D-glucose-6-phosphate + Saligenin | cytosol | - | 1590_._293_._peg_._1508 or 1590_._293_._peg_._1958 or 1590_._293_._peg_._1959 or 1590_._293_._peg_._1962 or 1590_._293_._peg_._2290 or 1590_._293_._peg_._2402 or 1590_._293_._peg_._2617 or 1590_._293_._peg_._2618 or 1590_._293_._peg_._791 | -
citrate oxaloacetate-lyase (forming acetate from the pro-S carboxymethyl group of citrate) | Citrate ⇌ Acetate + Oxaloacetate | cytosol | 4.1.3.6 | 1590_._293_._peg_._996 or 1590_._293_._peg_._995 or 1590_._293_._peg_._997 | -
ATP:erythritol 4-phosphotransferase | ATP + Phycite ⇌ ADP + D-Erythritol 4-phosphate | cytosol | 2.7.1.27 | 1590_._293_._peg_._1225 or 1590_._293_._peg_._1552 | -
3-Oxooctodecanoyl-ACP:malonyl-[acyl-carrier-protein] C-acyltransferase (decarboxylating) | hexadecanoyl-acp + Malonyl-acyl-carrierprotein- → CO2 + ACP + 3-Oxooctodecanoyl-ACP | cytosol | 2.3.1.0 | (1590_._293_._peg_._1390 or 1590_._293_._peg_._575) and 1590_._293_._peg_._571 | -
rxn04132 | H2O + 5-Hydroxyisourate → CO2 + H+ + (R)-Allantoin | cytosol | - | - | -
L-Lactate dehydrogenase (menaquinone) | L-Lactate + Menaquinone 8 → Pyruvate + Menaquinol 8 | cytosol | 1.1.2.3 | 1590_._293_._peg_._1002 or 1590_._293_._peg_._1435 or 1590_._293_._peg_._1570 or 1590_._293_._peg_._2923 or 1590_._293_._peg_._911 | -
Se-Adenosylselenohomocysteine hydrolase | H2O + Se-Adenosylselenohomocysteine ⇌ Adenosine + Selenohomocysteine | cytosol | 3.3.1.1 | 1590_._293_._peg_._586 | -
L-Serine hydro-lyase (adding homocysteine) | L-Serine + Selenohomocysteine ⇌ H2O + Selenocystathionine | cytosol | 4.2.1.22 | 1590_._293_._peg_._1661 | -
anteisopentadecanoyl-lipoteichoic acid synthesis (n=24), linked, unsubstituted | 24 CDPglycerol + Diglucosyl-1,2 dianteisopentadecanoylglycerol ⇌ 24 CMP + 24 H+ + Anteisopentadecanoyllipoteichoic acid (n=24), linked, unsubstituted | cytosol | 2.7.8.12 | 1590_._293_._peg_._1649 | -
anteisopentadecanoyl-lipoteichoic acid synthesis (n=24), linked, glucose substituted | 24 UDP-glucose + Anteisopentadecanoyllipoteichoic acid (n=24), linked, unsubstituted ⇌ 24 UDP + Anteisopentadecanoyllipoteichoic acid (n=24), linked, glucose substituted | cytosol | 2.4.1.52 | 1590_._293_._peg_._859 or 1590_._293_._peg_._860 or 1590_._293_._peg_._861 or 1590_._293_._peg_._866 | -
anteisopentadecanoyl-lipoteichoic acid synthesis (n=24), unlinked, D-alanine substituted | 24 ATP + 24 D-Alanine + Anteisopentadecanoyllipoteichoic acid (n=24), linked, unsubstituted → 24 PPi + 24 AMP + 47 H+ + Anteisopentadecanoyllipoteichoic acid (n=24), linked, D-alanine substituted | cytosol | - | 1590_._293_._peg_._269 | -
ATP:protein-L-histidine N(pi)-phosphotransferase | ATP + Protein histidine ⇌ ADP + H+ + Protein N-pros-phosphohistidine | cytosol | 2.7.13.1 | 1590_._293_._peg_._1613 or 1590_._293_._peg_._1690 or 1590_._293_._peg_._3024 or 1590_._293_._peg_._7 | -
CDP-diacylglycerol synthetase (n-C18:1) | CTP + 1,2-dioctadec-11-enoyl-sn-glycerol 3-phosphate ⇌ PPi + H+ + CDP-1,2-dioctadec-11-enoylglycerol | cytosol | 2.7.7.41 | 1590_._293_._peg_._239 | -
rxn06750 | CMP-N-acetylneuraminate + GM2 ⇌ CMP + H+ + GD2 | cytosol | 2.4.99.8 | 1590_._293_._peg_._636 | -
CDP-diacylglycerol synthetase (n-C16:0) | CTP + 1,2-dihexadecanoyl-sn-glycerol 3-phosphate ⇌ PPi + H+ + CDP-1,2-dihexadecanoylglycerol | cytosol | 2.7.7.41 | 1590_._293_._peg_._239 | -
Glycolate oxidase | Glycolate + Ubiquinone-8 ⇌ Glyoxalate + Ubiquinol-8 | cytosol | - | 1590_._293_._peg_._1632 | -
aldehyde dehydrogenase (glyoxylate, NAD) | H2O + NAD + Glyoxalate ⇌ NADH + 2 H+ + Oxalate | cytosol | - | 1590_._293_._peg_._1839 | -
PPTT | Isopentenyldiphosphate + pendp → PPi + H+ + all-trans-Hexaprenyl diphosphate | cytosol | 2.5.1.-, 2.5.1.33 | (1590_._293_._peg_._1032 or 1590_._293_._peg_._970) or 1590_._293_._peg_._1031 | -
trans-hexaprenyltranstransferase | Isopentenyldiphosphate + all-trans-Hexaprenyl diphosphate → PPi + H+ + all-trans-Heptaprenyl diphosphate | cytosol | 2.5.1.-, 2.5.1.30 | (1590_._293_._peg_._1032 or 1590_._293_._peg_._970) and 1590_._293_._peg_._1031 | -
rxn12008 | Isopentenyldiphosphate + all-trans-Heptaprenyl diphosphate → PPi + H+ + Farnesylfarnesylgeraniol | cytosol | 2.5.1.- | - | -
4-methyl-trans-pent-2-enoyl-ACP:NAD+ oxidoreductase (A-specific) | NADH + H+ + 4-methyl-trans-pent-2-enoyl-ACP → NAD + 4-methyl-pentanoyl-ACP | cytosol | 1.3.1.0 | 1590_._293_._peg_._565 | -
4-methyl-pentanoyl-ACP:malonyl-[acyl-carrier-protein] C-acyltransferase (decarboxylating) | Malonyl-acyl-carrierprotein- + 4-methyl-pentanoyl-ACP → CO2 + ACP + 6-methyl-3-oxo-heptanoyl-ACP | cytosol | 2.3.1.0 | (1590_._293_._peg_._1390 or 1590_._293_._peg_._575) and 1590_._293_._peg_._571 | -
12-methyl-trans-tridec-2-enoyl-ACP:NAD+ oxidoreductase (A-specific) | NADH + H+ + 12-methyl-trans-tridec-2-enoyl-ACP → NAD + 12-methyl-tridecanoyl-ACP | cytosol | 1.3.1.0 | 1590_._293_._peg_._565 | -
12-methyl-tridecanoyl-ACP:malonyl-[acyl-carrier-protein] C-acyltransferase (decarboxylating) | Malonyl-acyl-carrierprotein- + 12-methyl-tridecanoyl-ACP → CO2 + ACP + 14-methyl-3-oxo-pentadecanoyl-ACP | cytosol | 2.3.1.0 | (1590_._293_._peg_._1390 or 1590_._293_._peg_._575) and 1590_._293_._peg_._571 | -
[Protein]-L-serine epimerase | Protein serine ⇌ [Protein]-D-serine | cytosol | 5.1.1.16 | 1590_._293_._peg_._3000 | -
ADP:D-ribose-5-phosphate adenylyltransferase | ADP + ribose-5-phosphate ⇌ Phosphate + ADPribose | cytosol | 2.7.7.35 | 1590_._293_._peg_._1652 or 1590_._293_._peg_._909 | -
isopentadecanoyl-lipoteichoic acid synthesis (n=24), linked, unsubstituted | 24 CDPglycerol + Diglucosyl-1,2 diisopentadecanoylglycerol ⇌ 24 CMP + 24 H+ + Isopentadecanoyllipoteichoic acid (n=24), linked, unsubstituted | cytosol | 2.7.8.12 | 1590_._293_._peg_._1649 | -
isopentadecanoyl-lipoteichoic acid synthesis (n=24), linked, glucose substituted | 24 UDP-glucose + Isopentadecanoyllipoteichoic acid (n=24), linked, unsubstituted ⇌ 24 UDP + Isopentadecanoyllipoteichoic acid (n=24), linked, glucose substituted | cytosol | 2.4.1.52 | 1590_._293_._peg_._859 or 1590_._293_._peg_._860 or 1590_._293_._peg_._861 or 1590_._293_._peg_._866 | -
isopentadecanoyl-lipoteichoic acid synthesis (n=24), unlinked, D-alanine substituted | 24 ATP + 24 D-Alanine + Isopentadecanoyllipoteichoic acid (n=24), linked, unsubstituted → 24 PPi + 24 AMP + 48 H+ + Isopentadecanoyllipoteichoic acid (n=24), linked, D-alanine substituted | cytosol | - | 1590_._293_._peg_._269 | -
CMP-N-acetylneuraminate:alpha-N-acetylneuraminyl-2,3-beta-D-galactoside alpha-2,8-N-acetylneuraminyltransferase | CMP-N-acetylneuraminate + alpha-N-Acetylneuraminyl-2,3-beta-D-galactosyl-R ⇌ CMP + H+ + alpha-N-Acetylneuraminyl-2,8-alpha-N-acetylneuraminyl-2,3-beta-D- galactosyl-R | cytosol | 2.4.99.8 | 1590_._293_._peg_._636 | -
Lysolecithin 2,3-acylmutase | 3-Lysolecithin ⇌ 2-Lysolecithin | cytosol | 5.4.1.1 | 1590_._293_._peg_._1240 | -
ADP:alpha-D-aldose-1-phosphate adenylyltransferase | ADP + beta-L-Aldose 1-phosphate ⇌ Phosphate + H+ + ADP-aldose | cytosol | 2.7.7.36 | 1590_._293_._peg_._811 | -
isopentadecanoyl-phosphatidate cytidylyltransferase | CTP + 1,2-diisopentadecanoyl-sn-glycerol 3-phosphate ⇌ PPi + H+ + CDP-1,2-diisopentadecanoylglycerol | cytosol | 2.7.7.41 | 1590_._293_._peg_._239 | -
Dihydrolipoamide:NAD+ oxidoreductase | NAD + Dihydrolipoamide ⇌ NADH + H+ + Lipoamide | cytosol | 1.8.1.4 | 1590_._293_._peg_._93 | -
Glycolate oxidase | Glycolate + Menaquinone 8 → Glyoxalate + Menaquinol 8 | cytosol | - | 1590_._293_._peg_._1632 | -
6-phospho-beta-D-glucosyl-(1->4)-D-glucose 6-phosphoglucohydrolase | H2O + cellobiose 6-phoshate → D-Glucose + D-glucose-6-phosphate | cytosol | 3.2.1.86 | (1590_._293_._peg_._1508 or 1590_._293_._peg_._1958 or 1590_._293_._peg_._1959 or 1590_._293_._peg_._1962 or 1590_._293_._peg_._2290 or 1590_._293_._peg_._2402 or 1590_._293_._peg_._2617 or 1590_._293_._peg_._2618 or 1590_._293_._peg_._791) or (1590_._293_._peg_._1508 or 1590_._293_._peg_._1958 or 1590_._293_._peg_._1959 or 1590_._293_._peg_._1962 or 1590_._293_._peg_._2290 or 1590_._293_._peg_._2402 or 1590_._293_._peg_._2617 or 1590_._293_._peg_._2618 or 1590_._293_._peg_._791) | -
8-methyl-trans-non-2-enoyl-ACP:NAD+ oxidoreductase (A-specific) | NADH + H+ + 8-methyl-trans-non-2-enoyl-ACP → NAD + 8-methyl-nonanoyl-ACP | cytosol | 1.3.1.0 | 1590_._293_._peg_._565 | -
8-methyl-nonanoyl-ACP:malonyl-[acyl-carrier-protein] C-acyltransferase (decarboxylating) | Malonyl-acyl-carrierprotein- + 8-methyl-nonanoyl-ACP → CO2 + ACP + 10-methyl-3-oxo-undecanoyl-ACP | cytosol | 2.3.1.0 | (1590_._293_._peg_._1390 or 1590_._293_._peg_._575) and 1590_._293_._peg_._571 | -
myristoyl-lipoteichoic acid synthesis (n=24), linked, unsubstituted | 24 CDPglycerol + Diglucosyl-1,2 dimyristoylglycerol ⇌ 24 CMP + 24 H+ + Myristoyllipoteichoic acid (n=24), linked, unsubstituted | cytosol | 2.7.8.12 | 1590_._293_._peg_._1649 | -
myristoyl-lipoteichoic acid synthesis (n=24), unlinked, D-alanine substituted | 24 ATP + 24 D-Alanine + Myristoyllipoteichoic acid (n=24), linked, unsubstituted → 24 PPi + 24 AMP + 50 H+ + Myristoyllipoteichoic acid (n=24), linked, D-alanine substituted | cytosol | - | 1590_._293_._peg_._269 | -
myristoyl-lipoteichoic acid synthesis (n=24), linked, glucose substituted | 24 UDP-glucose + Myristoyllipoteichoic acid (n=24), linked, unsubstituted ⇌ 24 UDP + Myristoyllipoteichoic acid (n=24), linked, glucose substituted | cytosol | 2.4.1.52 | 1590_._293_._peg_._859 or 1590_._293_._peg_._860 or 1590_._293_._peg_._861 or 1590_._293_._peg_._866 | -
Undecaprenyl-diphospho-N-acetylmuramoyl-(N-acetylglucosamine)- | ATP + NH3 + Undecaprenyl-diphospho-N-acetylmuramoyl--N-acetylglucosamine-L-ala-D-glu-meso-2-6-diaminopimeloyl-D-ala-D-ala → ADP + Phosphate + H+ + Undecaprenyl-diphospho-N-acetylmuramoyl-(N-acetylglucosamine)-L-alanyl-D-glutaminyl-meso-2,6-diaminopimeloyl-D-alanyl-D-alanine | cytosol | 6.3.1.2 | 1590_._293_._peg_._656 | -
CDP-glycerol:poly(glycerophosphate) glycerophosphotransferase | 45 CDPglycerol + N-Acetyl-beta-D-mannosaminyl-1,4-N-acetyl-D- glucosaminyldiphosphoundecaprenol ⇌ 45 CMP + 45 H+ + Prenol-45n teichoic acid | cytosol | 2.7.8.12 | 1590_._293_._peg_._1649 | -
Poly(glycerol-phosphate) alpha-glucosyltransferase | 45 UDP-glucose + Prenol-45n teichoic acid ⇌ 45 UDP + Prenol-45n teichoic acid-glucose substituted | cytosol | 2.4.1.52 | 1590_._293_._peg_._859 or 1590_._293_._peg_._860 or 1590_._293_._peg_._861 or 1590_._293_._peg_._866 | -
D-alanine-poly(phosphoribitol) ligase | 45 ATP + 45 D-Alanine + Prenol-45n teichoic acid → 45 PPi + 45 AMP + 90 H+ + Prenol-45n teichoic acid-alanine substituted | cytosol | 6.1.1.13 | 1590_._293_._peg_._266 and 1590_._293_._peg_._267 and 1590_._293_._peg_._269 | -
adenylate kinase (Inorganic triphosphate) | AMP + Triphosphate ⇌ ADP + PPi | cytosol | - | 1590_._293_._peg_._1038 | -
rxn04133 | H2O + 5-Hydroxyisourate → CO2 + H+ + Allantoin | cytosol | - | - | -
palmitoyl-lipoteichoic acid synthesis (n=24), linked, unsubstituted | 24 CDPglycerol + Diglucosyl-1,2 dipalmitoylglycerol ⇌ 24 CMP + 24 H+ + Palmitoyllipoteichoic acid (n=24), linked, unsubstituted | cytosol | 2.7.8.12 | 1590_._293_._peg_._1649 | -
palmitoyl-lipoteichoic acid synthesis (n=24), linked, glucose substituted | 24 UDP-glucose + Palmitoyllipoteichoic acid (n=24), linked, unsubstituted ⇌ 24 UDP + Palmitoyllipoteichoic acid (n=24), linked, glucose substituted | cytosol | 2.4.1.52 | 1590_._293_._peg_._859 or 1590_._293_._peg_._860 or 1590_._293_._peg_._861 or 1590_._293_._peg_._866 | -
palmitoyl-lipoteichoic acid synthesis (n=24), unlinked, D-alanine substituted | 24 ATP + 24 D-Alanine + Palmitoyllipoteichoic acid (n=24), linked, unsubstituted → 24 PPi + 24 AMP + 48 H+ + Palmitoyllipoteichoic acid (n=24), linked, D-alanine substituted | cytosol | - | 1590_._293_._peg_._269 | -
Acetamide amidohydrolase | H2O + Acetamide → NH3 + Acetate | cytosol | 3.5.1.4 | 1590_._293_._peg_._1521 | -
hydrogen peroxide reductase (thioredoxin) | H2O2 + trdrd → 2 H2O + trdox | cytosol | 1.11.1.- | Thioredoxin or Thioredoxin or Thioredoxin | -
trans-Octodec-2-enoyl-ACP:NAD+ oxidoreductase (A-specific) | NADH + H+ + trans-Octodec-2-enoyl-ACP → NAD + Octodecanoyl-ACP | cytosol | 1.3.1.0 | 1590_._293_._peg_._565 | -
rxn06759 | CMP-N-acetylneuraminate + GM1 ⇌ CMP + H+ + GD1b | cytosol | 2.4.99.8 | 1590_._293_._peg_._636 | -
CDP-diacylglycerol synthetase (n-C14:0) | CTP + 1,2-ditetradecanoyl-sn-glycerol 3-phosphate ⇌ PPi + H+ + CDP-1,2-ditetradecanoylglycerol | cytosol | 2.7.7.41 | 1590_._293_._peg_._239 | -
Glycolate oxidase | Glycolate + 2-Demethylmenaquinone 8 → Glyoxalate + 2-Demethylmenaquinol 8 | cytosol | - | 1590_._293_._peg_._1632 | -
2-dehydropantoate formaldehyde-lyase (3-methyl-2-oxobutanoate-forming) | 2-Dehydropantoate ⇌ Formaldehyde + 3-Methyl-2-oxobutanoate | cytosol | 2.1.2.11, 4.1.2.12 | 1590_._293_._peg_._2670 | -
formaldehyde:NAD+ oxidoreductase (mycothiol-formylating) | NAD + Formaldehyde + Mycothiol ⇌ NADH + H+ + S-Formylmycothiol | cytosol | 1.2.1.-, 1.2.1.66 | 1590_._293_._peg_._2786 | -
rxn11584 | H2O + Aryl dialkyl phosphate ⇌ H+ + Phenol + Dialkyl phosphate | cytosol | 3.1.8.1 | 1590_._293_._peg_._1338 | -
Lysophospholipase L2 (2-acylglycerophosphoglycerol, n-C18:0) | H+ + ocdca + Glycerophosphoglycerol → H2O + 2-Acyl-sn-glycero-3-phosphoglycerol octadecanoyl | cytosol | 3.1.1.5 | - | -
Phospholipase A1 (phosphatidylglycerol, n-C18:0) (periplasm) | H+ + ocdca + 2-Acyl-sn-glycero-3-phosphoglycerol octadecanoyl → H2O + Phosphatidylglycerol dioctadecanoyl | cytosol | 3.1.1.32 | - | -
stearoyl-cardiolipin synthase | 2 Phosphatidylglycerol dioctadecanoyl → Glycerol + Stearoylcardiolipin (B. subtilis) | cytosol | - | - | -
2-octaprenyl-6-methoxyphenol hydroxylase | O2 + 2-Octaprenyl-6-methoxyphenol → H2O + 2-Octaprenyl-6-methoxy-1,4-benzoquinone | cytosol | - | - | -
TECA4S | H2O + 30 UDP-glucose + 30 UDP-N-acetyl-D-galactosamine → 30 UDP + 30 H+ + 30 UMP + tcam | cytosol | - | - | -
2-octaprenylphenol hydroxylase | O2 + 2 2-Octaprenylphenol → 2 2-Octaprenyl-6-hydroxyphenol | cytosol | - | - | -
Adenosine 3',5'-bisphosphate 3'-phosphohydrolase | H2O + Adenosine 3-5-bisphosphate → Phosphate + AMP | cytosol | 3.1.3.7 | - | -
Lysophospholipase L2 (2-acylglycerophosphoethanolamine, n-C18:0) | H+ + Glycerophosphoethanolamine + ocdca → H2O + 2-Acyl-sn-glycero-3-phosphoethanolamine (n-C18:0) | cytosol | 3.1.1.5 | - | -
Phospholipase A1 (phosphatidylethanolamine, n-C18:0) (periplasm) | H+ + ocdca + 2-Acyl-sn-glycero-3-phosphoethanolamine (n-C18:0) → H2O + phosphatidylethanolamine dioctadecanoyl | cytosol | 3.1.1.32 | - | -
Methyltransferase | S-Adenosyl-L-methionine + Tetrahydropteroyltri-L-glutamate → S-Adenosyl-homocysteine + H+ + 5-Methyltetrahydropteroyltri-L-glutamate | cytosol | 2.1.1.- | 1590_._293_._peg_._409 or 1590_._293_._peg_._814 | -
S-Adenosyl-L-methionine:unsaturated-phospholipid methyltransferase (methenylating) | S-Adenosyl-L-methionine + Phospholipid olefinic fatty acid ⇌ S-Adenosyl-homocysteine + H+ + Phospholipid methylene fatty acid | cytosol | 2.1.1.16 | 1590_._293_._peg_._2035 | -
S-adenosylmethione:2-demthylmenaquinone methyltransferase (menaquinone 7) | S-Adenosyl-homocysteine + H+ + Menaquinone 7 → S-Adenosyl-L-methionine + 2dmmq7 | cytosol | - | - | -
1,4-dihydroxy-2-naphthoate octaprenyltransferase | NADH + CO2 + PPi + H+ + 2dmmq7 → NAD + 1-4-Dihydroxy-2-naphthoate + all-trans-Heptaprenyl diphosphate | cytosol | - | - | -
ADP:alpha-D-aldose-1-phosphate adenylyltransferase | ADP + Glucose-1-phosphate ⇌ Phosphate + ADPglucose | cytosol | 2.7.7.36 | 1590_._293_._peg_._811 | -
glycogen synthase (ADPGlc) | ADPglucose + glycogen(n-1) ⇌ ADP + Glycogen | cytosol | 2.4.1.21 | 1590_._293_._peg_._1857 | -
1,4-alpha-glucan-branching enzyme | Phosphate + Glycogen ⇌ Glucose-1-phosphate + glycogen(n-1) | cytosol | - | 1590_._293_._peg_._1856 | -
biotin-carboxyl-carrier-protein:carbon-dioxide ligase (ADP-forming) | ATP + H2CO3 + Holo-[carboxylase] ⇌ ADP + Phosphate + H+ + Carboxybiotin-carboxyl-carrier protein | cytosol | 6.3.4.14 | (1590_._293_._peg_._1208 or 1590_._293_._peg_._1585) and (1590_._293_._peg_._1388 or 1590_._293_._peg_._568) | -
Acetyl-CoA:carbon-dioxide ligase (ADP-forming) | Acetyl-CoA + Carboxybiotin-carboxyl-carrier protein → Malonyl-CoA + Holo-[carboxylase] | cytosol | 6.4.1.2 | (1590_._293_._peg_._1386 or 1590_._293_._peg_._566) and (1590_._293_._peg_._1387 or 1590_._293_._peg_._567) | -